AGORA2 Escherichia coli O91 H21 str B2F1: Vitamin B6 metabolism
Organism: Escherichia coli O91 H21 str B2F1
14 reactions and 13 genes.

1. Erythrose 4-phosphate dehydrogenase, EC 1.2.1.72
   D-Erythrose 4-phosphate + H2O + NAD+ <-> 4-Phospho-D-erythronate + 2 H+ + NADH  (cytosol)
   Genes: 1078030.1.14.peg
   MetaNetX MNXR1822

2. Erythronate 4-phosphate (4per) dehydrogenase, EC 1.1.1.290
   4-Phospho-D-erythronate + NAD+ <-> H+ + NADH + 2-Oxo-3-hydroxy-4-phosphobutanoate  (cytosol)
   Genes: 1078030.1.4335_3.peg
   MetaNetX MNXR4160

3. O-Phospho-4-hydroxy-L-threonine:2-oxoglutarate aminotransferase, EC 2.6.1.52
   L-glutamate + 2-Oxo-3-hydroxy-4-phosphobutanoate <-> 2-Oxoglutarate + O-Phospho-4-hydroxy-L-threonine  (cytosol)
   Genes: 1078030.1.2586.peg
   MetaNetX MNXR32039

4. 4-Hydroxy-L-threonine synthase, EC 4.2.3.1
   H2O + O-Phospho-4-hydroxy-L-threonine -> 4-Hydroxy-L-threonine + phosphate  (cytosol)
   Genes: KEO_RS0119535
   MetaNetX MNXR239

5. NAD-dependent threonine 4-phosphate dehydrogenase, EC 1.1.1.262
   NAD+ + O-Phospho-4-hydroxy-L-threonine <-> 2-Amino-3-oxo-4-phosphonooxybutyrate + H+ + NADH  (cytosol)
   Genes: 1078030.1.3703_6.peg
   MetaNetX MNXR85368

6. 4-hydroxythreonine-4-phosphate dehydrogenase, EC 1.1.1.262
   2-Amino-3-oxo-4-phosphonooxybutyrate + H+ -> 3-Amino-2-oxopropyl phosphate + CO2  (cytosol)
   MetaNetX MNXR85587

7. pyridoxine 5-phosphate synthase, EC 2.6.99.2
   3-Amino-2-oxopropyl phosphate + 1-deoxy-D-xylulose 5-phosphate -> 2 H2O + H+ + Pyridoxine 5-phosphate + phosphate  (cytosol)
   Genes: 1078030.1.4568.peg
   MetaNetX MNXR8716

8. Pyridoxine 5-Phosphate Oxidase, EC 1.4.3.5
   O2 + Pyridoxine 5-phosphate -> Hydrogen peroxide + Pyridoxal 5-phosphate  (cytosol)
   Genes: 1078030.1.3376.peg
   MetaNetX MNXR4138

9. Pyridoxal 5-Phosphate Phosphatase, EC 3.1.3.74
   H2O + Pyridoxal 5-phosphate -> phosphate + Pyridoxal  (cytosol)
   Genes: 1078030.1.3020_16.peg
   Rhea 20536; KEGG R00173; MetaNetX MNXR103368

10. Pyridoxal Kinase, EC 2.7.1.35
   ATP + Pyridoxal -> ADP + H+ + Pyridoxal 5-phosphate  (cytosol)
   Genes: 1078030.1.3374_11.peg or 1078030.1.4418_11.peg
   Rhea 10227; KEGG R00174; MetaNetX MNXR103361

11. pyridoxine 5-phosphate oxidase (anaerboic, EC 1.4.3.5
   NAD+ + Pyridoxine 5-phosphate -> H+ + NADH + Pyridoxal 5-phosphate  (cytosol)

12. Pyridoxamine Kinase, EC 2.7.1.35
   ATP + Pyridoxamine -> ADP + H+ + Pyridoxamine 5-phosphate  (cytosol)
   Genes: KEO_RS0117670 or KEO_RS0122995
   Rhea 25107; KEGG R02493; MetaNetX MNXR103357

13. Pyridoxamine 5-Phosphate Oxidase, EC 1.4.3.5
   H2O + O2 + Pyridoxamine 5-phosphate -> Hydrogen peroxide + Ammonium + Pyridoxal 5-phosphate  (cytosol)
   Genes: KEO_RS0117680
   MetaNetX MNXR84084

14. Pyridoxine Kinase, EC 2.7.1.35
   ATP + Pyridoxine -> ADP + H+ + Pyridoxine 5-phosphate  (cytosol)
   Genes: KEO_RS0122995 or KEO_RS0117670
   Rhea 25111; KEGG R01909; MetaNetX MNXR103362

Genes: KEO_RS0119535, 1078030.1.14.peg, 1078030.1.2586.peg, 1078030.1.3376.peg, 1078030.1.4568.peg, 1078030.1.4335_3.peg, 1078030.1.3703_6.peg, KEO_RS0117680, KEO_RS0117670, KEO_RS0122995, 1078030.1.3374_11.peg, 1078030.1.4418_11.peg, 1078030.1.3020_16.peg